Cysteine Metabolism in an organism or community that the file does not name
Subsystem of EbieneusiH348 (maureencarey/paradigm), a genome-scale metabolic model of an organism or community that the file does not name. It holds 3 reactions and 4 genes.
The model file names no subsystems; reactions are grouped by the subsystem or pathway that their identifiers have in BiGG, VMH, KEGG or MetaCyc, so a group may be only a fragment of its pathway.

- Cys Gly + H2O => L-Cysteine + Glycine in the cytosol. Alanyl aminopeptidase (cys-gly) (EC 3.4.13.18, 3.4.11.23, 3.4.13.-, 3.4.11.1, 3.4.11.2), encoded by EBI_21985-t26_1-p1 or EBI_24193-t26_1-p1.
- ATP + GTP + H2O + Sulfate => Adenosine 5'-phosphosulfate + GDP + Phosphate + Diphosphate in the cytosol. Sulfate adenyltransferase (EC 2.7.7.4), encoded by EBI_24216-t26_1-p1.
- 5 H+ + 3 NADPH + Sulfite => 3 H2O + Hydrogen sulfide + 3 NADP+ in the cytosol. Sulfite reductase (NADPH2) (EC 1.8.1.2), encoded by EBI_26091-t26_1-p1.

Genes: EBI_21985-t26_1-p1, EBI_24193-t26_1-p1, EBI_24216-t26_1-p1, EBI_26091-t26_1-p1